CITRIC ACID CYCLE in an organism or community that the file does not name
Subsystem of reduced_model_S4 (LewisLabUCSD/iCHO3K), a genome-scale metabolic model of an organism or community that the file does not name. It holds 19 reactions and 27 genes.

reaction | equation | compartment | EC | gene rule | PMID
isocitrate dehydrogenase (NADP) | nicotinamide adenine dinucleotide phosphate + isocitrate ⇌ proton + nicotinamide adenine dinucleotide phosphate - reduced + oxalatosuccinate(3-) | cytosol | 1.1.1.42 | Idh1 or LOC100761102 | -
fumarase | fumarate + h2o ⇌ (s)-malate(2-) | cytosol | 4.2.1.2 | Fh | -
malate dehydrogenase | nicotinamide adenine dinucleotide + (s)-malate(2-) ⇌ proton + nicotinamide adenine dinucleotide - reduced + oxaloacetate | cytosol | 1.1.1.299, 1.1.1.37 | Mdh1b or Mdh1 | -
isocitrate dehydrogenase (NADP) | nicotinamide adenine dinucleotide phosphate + isocitrate → 2-oxoglutarate + co2 + nicotinamide adenine dinucleotide phosphate - reduced | cytosol | - | Idh1 or LOC100761102 | -
Isocitrate dehydrogenase (NADP+) | isocitrate + nicotinamide adenine dinucleotide phosphate → 2-oxoglutarate + co2 + nicotinamide adenine dinucleotide phosphate - reduced | peroxisome | 1.1.1.42 | Idh1 or LOC100761102 | -
malate dehydrogenase, peroxisomal | (s)-malate(2-) + nicotinamide adenine dinucleotide ⇌ oxaloacetate + proton + nicotinamide adenine dinucleotide - reduced | peroxisome | - | Mdh1b or Mdh1 | -
Succinate:Ubiquinone Oxidoreductase | succinate + ubiquinone-10 → ubiquinol-10 + fumarate | mitochondrion | - | Sdha and Sdhb and Sdhc and Sdhd | -
fumarase, mitochondrial | h2o + fumarate ⇌ (s)-malate(2-) | mitochondrion | 4.2.1.2 | Fh | -
malate dehydrogenase, mitochondrial | nicotinamide adenine dinucleotide + (s)-malate(2-) ⇌ proton + oxaloacetate + nicotinamide adenine dinucleotide - reduced | mitochondrion | 1.1.1.299, 1.1.1.37 | Mdh2 | -
citrate synthase | h2o + acetyl-coa + oxaloacetate → coenzyme a + proton + citrate | mitochondrion | 2.3.3.1, 2.3.3.16, 2.3.3.3 | Cs | -
Aconitase (half-reaction A, Citrate hydro-lyase) | citrate ⇌ h2o + cis-aconitate | mitochondrion | - | Aco2 | -
Aconitase (half-reaction B, Isocitrate hydro-lyase) | isocitrate ⇌ h2o + cis-aconitate | mitochondrion | - | Aco2 | -
Aconitate hydratase | citrate ⇌ isocitrate | mitochondrion | 4.2.1.3 | Aco2 | -
Isocitrate dehydrogenase (NAD+) | nicotinamide adenine dinucleotide + isocitrate → 2-oxoglutarate + nicotinamide adenine dinucleotide - reduced + co2 | mitochondrion | 1.1.1.286, 1.1.1.41 | (Idh3a and Idh3b and Idh3g) or LOC100772968 | -
2-oxoglutarate dehydrogenase | coenzyme a + 2-oxoglutarate + nicotinamide adenine dinucleotide → nicotinamide adenine dinucleotide - reduced + co2 + succinyl-coa | mitochondrion | 1.2.1.52, 1.2.4.2, 1.8.1.4 | (Dld or LOC113833384) and Dlst and (Ogdh or Ogdhl) | -
Succinate--CoA ligase (GDP-forming) | coenzyme a + succinate + gtp c10h12n5o14p3 ⇌ phosphate + succinyl-coa + gdp c10h12n5o11p2 | mitochondrion | 6.2.1.4 | Suclg1 and Suclg2 | -
Succinate--CoA ligase (ADP-forming) | coenzyme a + succinate + atp c10h12n5o13p3 ⇌ adp c10h12n5o10p2 + phosphate + succinyl-coa | mitochondrion | 6.2.1.5 | Suclg1 and Sucla2 | -
Isocitrate dehydrogenase (NADP+) | nicotinamide adenine dinucleotide phosphate + isocitrate ⇌ 2-oxoglutarate + co2 + nicotinamide adenine dinucleotide phosphate - reduced | mitochondrion | - | Idh2 or LOC100764431 | -
L-Alanine:2-oxoglutarate aminotransferase Glutamate metabolism / Alanine and aspartate metabolism EC:2.6.1.2 | l-alanine + 2-oxoglutarate ⇌ pyruvate + l-glutamate(1-) | mitochondrion | - | Gpt2 | -